Lreu_100_23 (Lactobacillus_reuteri_MM41A_GEM): Sterol Biosynthesis
Organism: Limosilactobacillus reuteri
7 reactions and 5 genes.
The model file names no subsystems; reactions are grouped by the subsystem or pathway that their identifiers have in BiGG, VMH, KEGG or MetaCyc, so a group may be only a fragment of its pathway.

1. Hydroxymethylglutaryl CoA reductase (HMGCOAR), EC 1.1.1.34
   CoA + R Mevalonate + 2 NADP+ ⇌ 2 H+ + Hydroxymethylglutaryl CoA + 2 NADPH  (cytosol)
   Genes: LREU23DRAFT_RS06685 or LREU23DRAFT_RS00340

2. Mevalonate kinase  atp (MEVK1), EC 2.7.1.36
   ATP + R Mevalonate → R 5 Phosphomevalonate + ADP + H+  (cytosol)
   Genes: LREU23DRAFT_RS08725

3. phosphomevalonate kinase (PMEVK), EC 2.7.4.2
   R 5 Phosphomevalonate + ATP → R 5 Diphosphomevalonate + ADP  (cytosol)
   Genes: LREU23DRAFT_RS08715

4. Diphosphomevalonate decarboxylase (DPMVD), EC 4.1.1.33
   R 5 Diphosphomevalonate + ATP → ADP + CO2 + Isopentenyl diphosphate + Phosphate  (cytosol)
   Genes: LREU23DRAFT_RS08720

5. mevalonate kinase (ctp) (MEVK2), EC 2.7.1.36
   CTP + R Mevalonate → R 5 Phosphomevalonate + CDP + H+  (cytosol)
   Genes: LREU23DRAFT_RS08725

6. mevalonate kinase (gtp) (MEVK3), EC 2.7.1.36
   GTP + R Mevalonate → R 5 Phosphomevalonate + GDP + H+  (cytosol)
   Genes: LREU23DRAFT_RS08725

7. mevalonate kinase (utp) (MEVK4), EC 2.7.1.36
   R Mevalonate + UTP → R 5 Phosphomevalonate + H+ + UDP  (cytosol)
   Genes: LREU23DRAFT_RS08725

Genes: LREU23DRAFT_RS08720, LREU23DRAFT_RS06685, LREU23DRAFT_RS00340, LREU23DRAFT_RS08725, LREU23DRAFT_RS08715